# Cardiolipin Biosynthesis CL(16:0/18:2(9Z,11Z)/21:0/22:0) (SMP0206415)

Organism: Homo sapiens
Category: Metabolite Pathway / Metabolic

## Summary
Cardiolipin (CL) is an important component of the inner mitochondrial membrane where it constitutes about 20% of the total lipid composition. It is essential for the optimal function of numerous enzymes that are involved in mitochondrial energy metabolism (Wikipedia). Cardiolipin biosynthesis occurs mainly in the mitochondria, but there also exists an alternative synthesis route for CDP-diacylglycerol that takes place in the endoplasmic reticulum. This second route may supplement this pathway. All membrane-localized enzymes are coloured dark green in the image. First, dihydroxyacetone phosphate (or glycerone phosphate) from glycolysis is used by the cytosolic enzyme glycerol-3-phosphate dehydrogenase [NAD(+)] to synthesize sn-glycerol 3-phosphate. Second, the mitochondrial outer membrane enzyme glycerol-3-phosphate acyltransferase esterifies an acyl-group to the sn-1 position of sn-glycerol 3-phosphate to form 1-acyl-sn-glycerol 3-phosphate (lysophosphatidic acid or LPA). Third, the enzyme 1-acyl-sn-glycerol-3-phosphate acyltransferase converts LPA into phosphatidic acid (PA or 1,2-diacyl-sn-glycerol 3-phosphate) by esterifying an acyl-group to the sn-2 position of the glycerol backbone. PA is then transferred to the inner mitochondrial membrane to continue cardiolipin synthesis. Fourth, magnesium-dependent phosphatidate cytidylyltransferase catalyzes the conversion of PA into CDP-diacylglycerol. Fifth, CDP-diacylglycerol--glycerol-3-phosphate 3-phosphatidyltransferase synthesizes phosphatidylglycerophosphate (PGP). Sixth, phosphatidylglycerophosphatase and protein-tyrosine phosphatase dephosphorylates PGP to form phosphatidylglycerol (PG). Last, cardiolipin synthase catalyzes the synthesis of cardiolipin by transferring a phosphatidyl group from a second CDP-diacylglycerol to PG. It requires a divalent metal cation cofactor.

## References
PMID 16678169, PMID 21173190, PMID 22409430, PMID 16460752, PMID 24549054, PMID 7772607, PMID 14702039, PMID 17974005